Shewanella_putrefaciens_CN-32_SEED_model (yw595/SEED): Histidine Degradation
Organism: Shewanella putrefaciens
4 reactions and 4 genes.

reaction | equation | compartment | EC | gene rule | PMID
rxn01639: N-Formimino-L-glutamate formiminohydrolase | L-Glutamate + Formamide → H2O + N-Formimino-L-glutamate | cytosol | 3.5.3.8 | peg.452 | -
rxn01642: 4-imidazolone-5-propanoate amidohydrolase | H2O + 4-Imidazolone-5-propanoate → N-Formimino-L-glutamate | cytosol | 3.5.2.7 | peg.75 | -
rxn02085: 4,5-Dihydro-4-oxo-5-imidazolepropanoate hydro-lyase | 4-Imidazolone-5-propanoate ⇌ H2O + Urocanate | cytosol | 4.2.1.49 | peg.77 | -
rxn00867: L-Histidine ammonia-lyase | L-Histidine → NH3 + Urocanate | cytosol | 4.3.1.3 | peg.78 | -

Genes: peg.452, peg.75, peg.77, peg.78